Chloroalkane and chloroalkene degradation in Enterococcus hirae
Subsystem of 1354.41 (emmamglass/PATHGENN), a genome-scale metabolic model of Enterococcus hirae. It holds 5 reactions and 6 genes.
The model file names no subsystems; reactions are grouped by the subsystem or pathway that their identifiers have in BiGG, VMH, KEGG or MetaCyc, so a group may be only a fragment of its pathway.
Identifiers like dia:Dtpsy_1592 are KEGG genes, often of other species, which seem to stand in for this genome's matching genes.

- cis-1,3-Dichloropropene + H2O ⇌ cis-3-Chloro-2-propene-1-ol + H+ + Cl- in the cytosol. cis-1,3-Dichloropropene chlorohydrolase (EC 3.8.1.5), encoded by dia:Dtpsy_1592.
- Dutch liquid + H2O ⇌ 2-Chloroethanol + H+ + Cl- in the cytosol. 1,2-Dichloroethane halidohydrolase (EC 3.8.1.5), encoded by dia:Dtpsy_1592.
- trans-1,3-Dichloropropene + H2O ⇌ trans-3-Chloro-2-propene-1-ol + H+ + Cl- in the cytosol. trans-1,3-Dichloropropene chlorohydrolase (EC 3.8.1.5), encoded by dia:Dtpsy_1592.
- NAD + cis-3-Chloro-2-propene-1-ol ⇌ cis-3-Chloroallyl aldehyde + NADH + H+ in the cytosol. cis-3-Chloro-2-propene-1-ol:NAD+ oxidoreductase (EC 1.1.1.1), encoded by reh:H16_B1699 or ehr:EHR_03695 or efc:EFAU004_00331 or lros:LROSL1_0248.
- Ethyne + H2O + ATP + H+ + Reducedferredoxin ⇌ Ethylene + ADP + Phosphate + Oxidizedferredoxin in the cytosol. Reduced Ferredoxin:Acetylene Oxidoreductase (Atp-Hydrolysing) (EC 1.18.6.1), encoded by ceu:A7L45_06245.